Unassigned in Escherichia coli O5 K4 L H4 str ATCC 23502
Subsystem of AGORA2 Escherichia coli O5 K4 L H4 str ATCC 23502, a genome-scale metabolic model of Escherichia coli O5 K4 L H4 str ATCC 23502, version 2.01. It holds 5 reactions and 3 genes.

reaction | equation | compartment | EC | gene rule | PMID
Propanoate:CoA ligase (AMP-forming) irreversible | ATP + H+ + Propionate => Propinol adenylate + Diphosphate | cytosol | - | ECK4_RS08135 | -
Propinol Adenylate:Coa Ligase (AMP-Forming) Ec:6.2.1.17 Ec:6.2.1.1 | Propinol adenylate + CoA <=> AMP + H+ + Propanoyl-CoA | cytosol | 6.2.1.17 | ECK4_RS08135 | -
ATP:(R)-Glycerate 3-Phosphotransferase Ec:2.7.1.31 | ATP + D-glycerate => 3-Phospho-D-glycerate + ADP + H+ | cytosol | 2.7.1.31 | ECK4_RS13305 | -
Isocitrate:NADP+ Oxidoreductase (Decarboxylating) Ec:1.1.1.42 | Isocitrate + NADP+ <=> oxalatosuccinate(3-) + H+ + NADPH | cytosol | 1.1.1.42 | ECK4_RS02970 | -
Oxalosuccinate:NADP+ Oxidoreductase (Decarboxylating) Ec:1.1.1.42 | oxalatosuccinate(3-) + H+ => 2-Oxoglutarate + CO2 | cytosol | 1.1.1.42 | ECK4_RS02970 | -

Genes: ECK4_RS02970, ECK4_RS08135, ECK4_RS13305